One subsystem of KBase model GCF_001854245.1, a genome-scale metabolic model of Desulfococcus multivorans: 14 reactions and 14 genes.
The model file names no subsystems; reactions are grouped by the subsystem or pathway that their identifiers have in BiGG, VMH, KEGG or MetaCyc, so a group may be only a fragment of its pathway.

1. 5-Amino-2-oxopentanoate:2-oxoglutarate aminotransferase, EC 2.6.1.9
   2-Oxoglutarate + L-histidinol-phosphate <=> L-Glutamate + imidazole acetol-phosphate  (cytosol)
   Genes: dmul_RS08085

2. 5-Formiminotetrahydrofolate:L-glutamate N-formiminotransferase, EC 2.1.2.5
   L-Glutamate + 5-Formiminotetrahydrofolate <=> Tetrahydrofolate + N-Formimino-L-glutamate  (cytosol)
   Genes: dmul_RS06890 and dmul_RS07315

3. 1-(5-phospho-D-ribosyl)-ATP:diphosphate phospho-alpha-D-ribosyl-transferase, EC 2.4.2.17
   ATP + PRPP => PPi + H+ + Phosphoribosyl-ATP  (cytosol)
   Genes: dmul_RS18775

4. Phosphoribosyl-ATP pyrophosphohydrolase, EC 3.6.1.31
   H2O + Phosphoribosyl-ATP => PPi + 2 H+ + Phosphoribosyl-AMP  (cytosol)
   Genes: dmul_RS18780

5. 1-(5-phospho-D-ribosyl)-AMP 1,6-hydrolase, EC 3.5.4.19
   H2O + Phosphoribosyl-AMP <=> phosphoribosylformiminoaicar-phosphate  (cytosol)
   Genes: dmul_RS18780

6. N-(5'-Phospho-D-ribosylformimino)-5-amino-1- (5''-phospho-D-ribosyl)-4-imidazolecarboxamide ketol-isomerase, EC 5.3.1.16
   H+ + phosphoribosylformiminoaicar-phosphate <=> phosphoribulosylformimino-AICAR-phosphate  (cytosol)
   Genes: dmul_RS11785

7. Imidazole-glycerol-3-phosphate synthase, EC 2.4.2.-, 4.1.3.-, 4.3.2.10
   L-Glutamine + phosphoribulosylformimino-AICAR-phosphate => L-Glutamate + 2 H+ + D-erythro-imidazol-glycerol-phosphate + AICAR  (cytosol)
   Genes: dmul_RS03885 and dmul_RS11175

8. D-erythro-1-(Imidazol-4-yl)glycerol 3-phosphate hydro-lyase, EC 4.2.1.19
   D-erythro-imidazol-glycerol-phosphate => H2O + imidazole acetol-phosphate  (cytosol)
   Genes: dmul_RS11795

9. L-Histidinol-phosphate phosphohydrolase, EC 3.1.3.15
   H2O + L-histidinol-phosphate => Phosphate + L-Histidinol  (cytosol)
   Genes: dmul_RS16170

10. L-Histidinol:NAD+ oxidoreductase, EC 1.1.1.23
   NAD + L-Histidinol <=> NADH + H+ + L-Histidinal  (cytosol)
   Genes: dmul_RS13070

11. L-Histidinal:NAD+ oxidoreductase, EC 1.1.1.23
   H2O + NAD + L-Histidinal => NADH + 2 H+ + L-Histidine  (cytosol)
   Genes: dmul_RS13070

12. L-histidine ammonia-lyase (urocanate-forming), EC 4.3.1.3
   L-Histidine => NH3 + Urocanate  (cytosol)
   Genes: dmul_RS06880

13. 4,5-Dihydro-4-oxo-5-imidazolepropanoate hydro-lyase, EC 4.2.1.49
   H+ + 4-Imidazolone-5-propanoate <=> H2O + Urocanate  (cytosol)
   Genes: dmul_RS06895

14. 4-imidazolone-5-propanoate amidohydrolase, EC 3.5.2.7
   H2O + H+ + 4-Imidazolone-5-propanoate => N-Formimino-L-glutamate  (cytosol)
   Genes: dmul_RS06885

Subsystem: Histidine metabolism